Glycerolipid metabolism in Rubeoparvulum massiliense
Subsystem of 1631346.7 (emmamglass/ProbioticsAndWomensHealth), a genome-scale metabolic model of Rubeoparvulum massiliense. It holds 7 reactions and 13 genes.
The model file names no subsystems; reactions are grouped by the subsystem or pathway that their identifiers have in BiGG, VMH, KEGG or MetaCyc, so a group may be only a fragment of its pathway.
Identifiers like bcoh:BC6307_14935 are KEGG genes, often of other species, which seem to stand in for this genome's matching genes.

1. D-Glyceraldehyde:Nad+ Oxidoreductase, EC 1.2.1.3
   D-Glyceraldehyde + H2O + NAD -> Glycerate + NADH + 2 H+  (cytosol)
   Genes: bcoh:BC6307_14935 or anm:GFC28_419

2. Monoacylglycerol Acylhydrolase, EC 3.1.1.23, 3.1.1.79
   Glyceride + H2O <-> Carboxylic acid + H+ + Glycerol  (cytosol)
   Genes: nwr:E3U44_14870 or ptx:ABW99_11050 or sdo:SD1155_03255

3. ATP:glycerol 3-phosphotransferase, EC 2.7.1.30
   ATP + Glycerol <-> ADP + H+ + Glycerol-3-phosphate  (cytosol)
   Genes: aamy:GFC30_1650

4. Sn-Glycerol-3-Phosphate Phosphohydrolase, EC 3.1.3.21
   Glycerol-3-phosphate + H2O -> Glycerol + Phosphate  (cytosol)
   Genes: vpn:A21D_00453

5. UDPglucose:1,2-diacylglycerol 3-D-glucosyltransferase, EC 2.4.1.157, 2.4.1.336
   1,2-Diacyl-sn-glycerol + UDP-glucose <-> Glcbeta1->3acyl2Gro + UDP  (cytosol)
   Genes: tvu:AB849_010080 or bact:AB656_04325 or paej:H70737_04985 or pms:KNP414_00729

6. Diglucosyl diacylglycerol synthase, EC 2.4.1.-, 2.4.1.315
   Glcbeta1->3acyl2Gro + UDP-glucose <-> Diglucosyl-diacylglycerol + UDP  (cytosol)
   Genes: tvu:AB849_010080 or paej:H70737_04985 or pms:KNP414_00729

7. ATP:1,2-diacylglycerol 3-phosphotransferase, EC 2.7.1.107
   ATP + 1,2-Diacyl-sn-glycerol <-> ADP + H+ + 1,2-diacyl-sn-glycerol 3-phosphate  (cytosol)
   Genes: asoc:CB4_04079 or and:GRQ40_05310

Genes: bcoh:BC6307_14935, anm:GFC28_419, nwr:E3U44_14870, ptx:ABW99_11050, sdo:SD1155_03255, tvu:AB849_010080, paej:H70737_04985, pms:KNP414_00729, bact:AB656_04325, asoc:CB4_04079, and:GRQ40_05310, aamy:GFC30_1650, vpn:A21D_00453